Reactions with no subsystem in Streptomyces coelicolor A3(2) (part 1 of 4)
Subsystem of iKS1317_legacy (sulheim/iKS1317), a genome-scale metabolic model of Streptomyces coelicolor A3(2). It holds 564 reactions and 300 genes.

1. alpha-amylase
   1,4-alpha-D-glucan => Maltohexaose  (extracellular)
   Genes: SCO2226

2. Maltodextrin glucosidase (maltohexaose)
   H2O + Maltohexaose => Maltopentaose + D-Glucose  (extracellular)
   Genes: SCO7019 or SCO7020

3. Maltodextrin glucosidase (maltopentaose)
   H2O + Maltopentaose => Maltotetraose + D-Glucose  (extracellular)
   Genes: SCO7019 or SCO7020

4. Maltodextrin glucosidase (maltotetraose)
   H2O + Maltotetraose => D-Glucose + Maltotriose  (extracellular)
   Genes: SCO7019 or SCO7020

5. diacetylchitobiose hydrolase
   H2O + N,N'-diacetylchitobiose => 2 N-Acetyl-D-glucosamine  (cytoplasm)
   Genes: SCO0534 or SCO2758 or SCO2786 or SCO2943 or SCO4860 or SCO5235 or SCO6032

6. glycerol teichoic acid synthesis (no sub, n=25)
   25 CDPglycerol + UDP-N-acetyl-D-mannosamine + N-Acetyl-D-glucosamine => 26 H+ + glycerol teichoic acid (n=25), unlinked, unsubstituted + UDP + 25 CMP  (cytoplasm)

7. S. coelicolor biomass objective function - with 75.7 GAM estimate
   0.24831 L-Isoleucine + 0.03275 L-Tryptophan + 0.005085 S-Adenosyl-L-methionine + 0.55317 Glycine + 0.003536 glycerol teichoic acid (n=25), unlinked, D-ala substituted + 0.022527 Putrescine + 0.000425 1,2-diisopentadecanoyl-sn-glycerol 3-phosphate + 0.154187 Glycogen + 0.001286 Adenosylcobalamin + 0.004309 10-Formyltetrahydrofolate + 0.00258 Menaquinol 9 + 0.000125 phosphatidylinositol (diisoheptadecanoyl, iso-C17:0) + 0.000863 1,2-diisohexadecanoyl-sn-glycerol 3-phosphate + 0.18599 L-Aspartate + 0.00031 phosphatidylinositol (dihexadecanoyl, n-C16:0) + 0.030136 two disacharide linked murein units, tetrapeptide corsslinked tetrapeptide (A2pm->D-ala) (middle of chain) + 0.000364 Triacylglycerol (tritetradecanoyl, n-C14:0) + 0.002387 Heme A + 0.000307 nickel + 0.10195 L-Arginine + 0.001616 phosphatidylethanolamine (diisoheptadecanoyl, iso-C17:0) + 0.003306 Protoheme + 0.004952 Calcium + 0.000149 1,2-diisotetradecanoyl-sn-glycerol 3-phosphate + 0.00097 cardiolipin (ante-isotetraheptadecanoyl, ante-iso-C17:0) + 0.007428 Fe3+ + 6.8e-05 1,2-ditetradecanoyl-sn-glycerol 3-phosphate + 0.002236 Siroheme + 4.2e-05 1,2-dipentadecanoyl-sn-glycerol 3-phosphate + 0.003933 Triacylglycerol (triante-isopentadecanoyl, ante-iso-C15:0) + 0.37332 L-Proline + 0.07991 L-Histidine + 0.0002 1,2-dihexadec-9-enoyl-sn-glycerol 3-phosphate + 0.011698 [2Fe-2S] iron-sulfur cluster + 0.083227 UDP-N-acetyl-D-glucosamine + 0.005849 [4Fe-4S] iron-sulfur cluster + 75.8105 ATP + 0.003536 glycerol teichoic acid (n=25), unlinked, glucose substituted + 0.13981 L-Leucine + 0.000227 Triacylglycerol (tripentadecanoyl, n-C15:0) + 0.0708 L-Lysine + 0.000778 1,2-dihexadecanoyl-sn-glycerol 3-phosphate + 0.002273 Triacylglycerol (triisopentadecanoyl, iso-C15:0) + 0.000169 phosphatidylinositol (diisopentadecanoyl, iso-C15:0) + 0.166453 UDPgalactose + 0.13521 L-Phenylalanine + 71.6244 H2O + 0.004614 Triacylglycerol (triisohexadecanoyl, iso-C16:0) + 0.019494 1,5-Diaminopentane + 0.08069 L-Cysteine + 0.001682 Triacylglycerol (triisoheptadecanoyl, iso-C17:0) + 0.000674 Cu2+ + 0.000218 phosphatidylethanolamine (dipentadecanoyl, n-C15:0) + 0.004433 phosphatidylethanolamine (diisohexadecanoyl, iso-C16:0) + 0.042326 dCTP + 0.009842 Spermine + 0.000213 cardiolipin (isotetratetradecanoyl, iso-C14:0) + 0.016297 dGTP + 0.00274 NADPH + 0.042326 dTTP + 0.000735 1,2-diante-isopentadecanoyl-sn-glycerol 3-phosphate + 0.21339 L-Serine + 0.000451 cardiolipin (isotetraheptadecanoyl, iso-C17:0) + 0.001238 cardiolipin (isotetrahexadecanoyl, iso-C16:0) + 0.00061 cardiolipin (isotetrapentadecanoyl, iso-C15:0) + 7e-06 Molybdate + 0.001055 cardiolipin (ante-isotetrapentadecanoyl, ante-iso-C15:0) + 0.004431 5-Methyltetrahydrofolate + 0.004185 mycothiol (reduced) + 0.010787 Protein N6-(lipoyl)lysine + 0.000764 phosphatidylethanolamine (diisotetradecanoyl, iso-C14:0) + 0.008253 magnesium + 0.006388 Fe2+ + 0.22152 L-Valine + 0.002592 FAD + 0.002198 Undecaprenyl diphosphate + 0.000344 phosphatidylinositol (diisohexadecanoyl, iso-C16:0) + 0.000324 Zinc + 0.013699 Spermidine + 0.00416 Triacylglycerol (trihexadecanoyl, n-C16:0) + 2.4e-05 Co2+ + 9.8e-05 cardiolipin (tetratetradecanoyl, n-C14:0) + 0.26691 L-Threonine + 8e-05 phosphatidylinositol (dihexadec-9enoyl, n-C16:1) + 0.18343 L-Asparagine + 6.1e-05 cardiolipin (tetrapentadecanoyl, n-C15:0) + 0.000287 cardiolipin (tetrahexadec-9-enoyl, n-C16:1) + 0.003066 NAD+ + 0.000293 phosphatidylinositol (diante-isopentadecanoyl, ante-iso-C15:0) + 0.087643 Trehalose + 0.001116 cardiolipin (tetrahexadecanoyl, n-C16:0) + 2.7e-05 phosphatidylinositol (ditetradecanoyl, n-C14:0) + 0.002744 NADP+ + 0.001282 bis-molybdopterin guanine dinucleotide + 5.9e-05 phosphatidylinositol (diisotetradecanoyl, iso-C14:0) + 0.001026 phosphatidylethanolamine (dihexadec-9enoyl, n-C16:1) + 0.008287 Pyridoxal 5'-phosphate + 0.25085 L-Glutamate + 0.000314 1,2-diisoheptadecanoyl-sn-glycerol 3-phosphate + 0.002184 phosphatidylethanolamine (diisopentadecanoyl, iso-C15:0) + 0.00266 CoA + 0.00235 molybdopterin guanine dinucleotide + 0.003778 phosphatidylethanolamine (diante-isopentadecanoyl, ante-iso-C15:0) + 0.008349 Biotin + 0.012379 Ammonium + 0.13226 CTP + 0.004581 5,6,7,8-Tetrahydrofolate + 0.17554 UTP + 0.00446 5,10-Methylenetetrahydrofolate + 0.12059 L-Methionine + 0.003472 phosphatidylethanolamine (diante-isoheptadecanoyl, ante-iso-C17:0) + 0.000269 phosphatidylinositol (diante-isoheptadecanoyl, ante-iso-C17:0) + 1.7e-05 phosphatidylinositol (dipentadecanoyl, n-C15:0) + 0.000349 phosphatidylethanolamine (ditetradecanoyl, n-C14:0) + 0.003997 phosphatidylethanolamine (dihexadecanoyl, n-C16:0) + 0.02984 two linked disacharide tetrapeptide murein units (uncrosslinked, middle of chain) + 0.002427 Heme O + 0.60978 L-Alanine + 0.00481 Thiamine diphosphate + 0.18569 potassium + 0.10035 GTP + 0.003536 glycerol teichoic acid (n=25), unlinked, unsubstituted + 0.016297 dATP + 0.001068 Triacylglycerol (trihexadec-9-enoyl, n-C16:1) + 0.004952 Chloride + 0.003062 NADH + 0.005397 Riboflavin + 0.06539 L-Tyrosine + 0.000676 1,2-diante-isoheptadecanoyl-sn-glycerol 3-phosphate + 0.1418 L-Glutamine + 0.000796 Triacylglycerol (triisotetradecanoyl, iso-C14:0) + 0.004126 Sulfate + 0.003614 Triacylglycerol (triante-isoheptadecanoyl, ante-iso-C17:0) + 0.000658 Mn2+ => 76.5855 H+ + 0.635847 Diphosphate + 0.24968 UDP + 75.7 ADP + 75.7 Phosphate  (cytoplasm)

8. Biomass function with tRNA included
   1e-06 L-Glutamyl-tRNA(Glu) + 0.0002 1,2-dihexadec-9-enoyl-sn-glycerol 3-phosphate + 1e-06 L-Threonyl-tRNA(Thr) + 0.005085 S-Adenosyl-L-methionine + 0.003997 phosphatidylethanolamine (dihexadecanoyl, n-C16:0) + 0.000149 1,2-diisotetradecanoyl-sn-glycerol 3-phosphate + 0.003536 glycerol teichoic acid (n=25), unlinked, D-ala substituted + 0.001282 bis-molybdopterin guanine dinucleotide + 0.003536 glycerol teichoic acid (n=25), unlinked, glucose substituted + 0.006388 Fe2+ + 0.000425 1,2-diisopentadecanoyl-sn-glycerol 3-phosphate + 0.18343 L-Asparagine + 0.002744 NADP+ + 0.016297 dATP + 0.004309 10-Formyltetrahydrofolate + 71.6244 H2O + 0.00446 5,10-Methylenetetrahydrofolate + 0.000863 1,2-diisohexadecanoyl-sn-glycerol 3-phosphate + 0.18599 L-Aspartate + 0.002184 phosphatidylethanolamine (diisopentadecanoyl, iso-C15:0) + 0.000293 phosphatidylinositol (diante-isopentadecanoyl, ante-iso-C15:0) + 0.002387 Heme A + 0.000307 nickel + 0.10195 L-Arginine + 0.12059 L-Methionine + 0.003306 Protoheme + 0.002427 Heme O + 4.2e-05 1,2-dipentadecanoyl-sn-glycerol 3-phosphate + 0.004952 Calcium + 0.55317 Glycine + 0.00097 cardiolipin (ante-isotetraheptadecanoyl, ante-iso-C17:0) + 0.007428 Fe3+ + 6.8e-05 1,2-ditetradecanoyl-sn-glycerol 3-phosphate + 0.002236 Siroheme + 1e-06 L-Histidyl-tRNA(His) + 0.000658 Mn2+ + 0.003933 Triacylglycerol (triante-isopentadecanoyl, ante-iso-C15:0) + 0.37332 L-Proline + 0.07991 L-Histidine + 0.008287 Pyridoxal 5'-phosphate + 0.011698 [2Fe-2S] iron-sulfur cluster + 0.083227 UDP-N-acetyl-D-glucosamine + 0.005849 [4Fe-4S] iron-sulfur cluster + 75.8105 ATP + 0.00274 NADPH + 0.000227 Triacylglycerol (tripentadecanoyl, n-C15:0) + 0.001055 cardiolipin (ante-isotetrapentadecanoyl, ante-iso-C15:0) + 0.003472 phosphatidylethanolamine (diante-isoheptadecanoyl, ante-iso-C17:0) + 0.002273 Triacylglycerol (triisopentadecanoyl, iso-C15:0) + 0.21339 L-Serine + 1e-06 Glycyl-tRNA(Gly) + 0.001026 phosphatidylethanolamine (dihexadec-9enoyl, n-C16:1) + 1e-06 L-Arginyl-tRNA(Arg) + 0.13521 L-Phenylalanine + 0.004614 Triacylglycerol (triisohexadecanoyl, iso-C16:0) + 0.003066 NAD+ + 0.13226 CTP + 2.7e-05 phosphatidylinositol (ditetradecanoyl, n-C14:0) + 0.022527 Putrescine + 0.17554 UTP + 0.06539 L-Tyrosine + 0.1418 L-Glutamine + 0.004433 phosphatidylethanolamine (diisohexadecanoyl, iso-C16:0) + 1e-06 L-Cysteinyl-tRNA(Cys) + 0.042326 dCTP + 0.000324 Zinc + 1e-06 L-Alanyl-tRNA(Ala) + 1e-06 L-Tryptophanyl-tRNA(Trp) + 0.009842 Spermine + 0.001068 Triacylglycerol (trihexadec-9-enoyl, n-C16:1) + 0.016297 dGTP + 0.154187 Glycogen + 0.000778 1,2-dihexadecanoyl-sn-glycerol 3-phosphate + 0.18569 potassium + 0.042326 dTTP + 0.000735 1,2-diante-isopentadecanoyl-sn-glycerol 3-phosphate + 0.012379 Ammonium + 0.019494 1,5-Diaminopentane + 0.00061 cardiolipin (isotetrapentadecanoyl, iso-C15:0) + 0.013699 Spermidine + 7e-06 Molybdate + 0.03275 L-Tryptophan + 0.00031 phosphatidylinositol (dihexadecanoyl, n-C16:0) + 0.030136 two disacharide linked murein units, tetrapeptide corsslinked tetrapeptide (A2pm->D-ala) (middle of chain) + 0.004431 5-Methyltetrahydrofolate + 0.004185 mycothiol (reduced) + 0.000764 phosphatidylethanolamine (diisotetradecanoyl, iso-C14:0) + 0.001238 cardiolipin (isotetrahexadecanoyl, iso-C16:0) + 0.004581 5,6,7,8-Tetrahydrofolate + 0.166453 UDPgalactose + 1e-06 L-Prolyl-tRNA(Pro) + 0.000451 cardiolipin (isotetraheptadecanoyl, iso-C17:0) + 0.002592 FAD + 0.002198 Undecaprenyl diphosphate + 0.000344 phosphatidylinositol (diisohexadecanoyl, iso-C16:0) + 0.0708 L-Lysine + 0.25085 L-Glutamate + 1e-06 L-Asparaginyl-tRNA(Asn) + 0.00416 Triacylglycerol (trihexadecanoyl, n-C16:0) + 0.26691 L-Threonine + 9.8e-05 cardiolipin (tetratetradecanoyl, n-C14:0) + 0.000213 cardiolipin (isotetratetradecanoyl, iso-C14:0) + 1e-06 L-Methionyl-tRNA (Met) + 8e-05 phosphatidylinositol (dihexadec-9enoyl, n-C16:1) + 0.10035 GTP + 0.004952 Chloride + 1e-06 N-Formylmethionyl-tRNA + 0.000287 cardiolipin (tetrahexadec-9-enoyl, n-C16:1) + 0.24831 L-Isoleucine + 0.087643 Trehalose + 0.001116 cardiolipin (tetrahexadecanoyl, n-C16:0) + 0.08069 L-Cysteine + 0.13981 L-Leucine + 5.9e-05 phosphatidylinositol (diisotetradecanoyl, iso-C14:0) + 1e-06 L-Glutaminyl-tRNA(Gln) + 1e-06 L-Tyrosyl-tRNA(Tyr) + 6.1e-05 cardiolipin (tetrapentadecanoyl, n-C15:0) + 0.000364 Triacylglycerol (tritetradecanoyl, n-C14:0) + 0.00235 molybdopterin guanine dinucleotide + 0.008349 Biotin + 0.008253 magnesium + 0.00258 Menaquinol 9 + 0.010787 Protein N6-(lipoyl)lysine + 0.001616 phosphatidylethanolamine (diisoheptadecanoyl, iso-C17:0) + 1e-06 L-Leucyl-tRNA(Leu) + 0.000314 1,2-diisoheptadecanoyl-sn-glycerol 3-phosphate + 1e-06 L-Seryl-tRNA(Ser) + 0.000269 phosphatidylinositol (diante-isoheptadecanoyl, ante-iso-C17:0) + 0.003614 Triacylglycerol (triante-isoheptadecanoyl, ante-iso-C17:0) + 1.7e-05 phosphatidylinositol (dipentadecanoyl, n-C15:0) + 0.000349 phosphatidylethanolamine (ditetradecanoyl, n-C14:0) + 0.003778 phosphatidylethanolamine (diante-isopentadecanoyl, ante-iso-C15:0) + 0.22152 L-Valine + 0.001286 Adenosylcobalamin + 0.02984 two linked disacharide tetrapeptide murein units (uncrosslinked, middle of chain) + 1e-06 L-Aspartyl-tRNA(Asp) + 0.60978 L-Alanine + 0.000218 phosphatidylethanolamine (dipentadecanoyl, n-C15:0) + 0.00266 CoA + 0.003536 glycerol teichoic acid (n=25), unlinked, unsubstituted + 0.005397 Riboflavin + 0.001682 Triacylglycerol (triisoheptadecanoyl, iso-C17:0) + 0.00481 Thiamine diphosphate + 1e-06 L-Valyl-tRNA(Val) + 0.000796 Triacylglycerol (triisotetradecanoyl, iso-C14:0) + 0.000674 Cu2+ + 0.003062 NADH + 1e-06 L-Phenylalanyl-tRNA(Phe) + 0.000125 phosphatidylinositol (diisoheptadecanoyl, iso-C17:0) + 1e-06 L-Isoleucyl-tRNA(Ile) + 0.004126 Sulfate + 2.4e-05 Co2+ + 0.000676 1,2-diante-isoheptadecanoyl-sn-glycerol 3-phosphate + 1e-06 L-Lysine-tRNA (Lys) + 0.000169 phosphatidylinositol (diisopentadecanoyl, iso-C15:0) => 75.7 Phosphate + 2e-06 tRNA(Met) + 1e-06 tRNA(His) + 1e-06 tRNA(Ser) + 0.635847 Diphosphate + 1e-06 tRNA(Cys) + 1e-06 tRNA(Arg) + 1e-06 tRNA(Trp) + 1e-06 tRNA (Glu) + 1e-06 tRNA(Ala) + 1e-06 tRNA(Ile) + 1e-06 tRNA(Asn) + 1e-06 tRNA(Val) + 1e-06 tRNA(Pro) + 1e-06 tRNA(Gly) + 1e-06 tRNA(Tyr) + 1e-06 tRNA(Thr) + 75.7 ADP + 1e-06 tRNA(Gln) + 76.5855 H+ + 1e-06 tRNA(Leu) + 1e-06 tRNA(Lys) + 0.24968 UDP + 1e-06 tRNA(Phe) + 1e-06 tRNA(Asp)  (cytoplasm)

9. glycerol techoic acid synthesis (D-ala, n=25)
   25 D-Alanine + 25 ATP + 25 CDPglycerol + UDP-N-acetyl-D-mannosamine + N-Acetyl-D-glucosamine => 25 Diphosphate + 26 H+ + 25 AMP + glycerol teichoic acid (n=25), unlinked, D-ala substituted + 25 CMP + UDP  (cytoplasm)

10. glycerol teichoic acid synthesis (n=25, glucose sub)
   25 CDPglycerol + UDP-N-acetyl-D-mannosamine + N-Acetyl-D-glucosamine + 25 UDPglucose => 51 H+ + glycerol teichoic acid (n=25), unlinked, glucose substituted + 26 UDP + 25 CMP  (cytoplasm)

11. Maltodextrin glucosidase (maltoheptaose)
   Maltoheptaose + H2O => Maltohexaose + D-Glucose  (extracellular)
   Genes: SCO7019 or SCO7020

12. D-sorbitol oxidase
   O2 + D-Sorbitol => D-Fructose + Hydrogen peroxide  (cytoplasm)
   Genes: SCO6147

13. 3-carboxy-cis,cis-muconate cycloisomerase
   H+ + cis,cis-Butadiene-1,2,4-tricarboxylate => 4-Carboxymuconolactone  (cytoplasm)
   Genes: SCO6698

14. 4-carboxymuconolactone decarboxylase, EC 4.1.1.44
   H+ + 4-Carboxymuconolactone => CO2 + 5-Oxo-4,5-dihydrofuran-2-acetate  (cytoplasm)
   Genes: SCO6339 or SCO6697 or SCO3871

15. Acetoacetyl-CoA:acetate CoA-transferase
   CoA + ATP + Acetoacetate => Diphosphate + AMP + Acetoacetyl-CoA  (cytoplasm)
   Genes: SCO1393

16. 4-hydroxymandelate synthase
   O2 + 3-(4-Hydroxyphenyl)pyruvate => CO2 + (S)-4-Hydroxymandelate  (cytoplasm)
   Genes: SCO3229

17. 4-hydroxymandelate oxidase
   O2 + (S)-4-Hydroxymandelate => 4-Hydroxyphenylglyoxylate + Hydrogen peroxide  (cytoplasm)
   Genes: SCO3228

18. 4-hydroxyphenylglycine aminotransferase
   4-Hydroxyphenylglyoxylate + L-Glutamate <=> L-4-Hydroxyphenylglycine + 2-Oxoglutarate  (cytoplasm)
   Genes: SCO3227

19. calcium-dependent antibiotics non-ribosomal peptide synthetase
   L-Threonine + Glycine + L-4-Hydroxyphenylglycine + L-Asparagine + L-3-methylglutamic acid + trans-2,3-epoxyhexanoyl-CoA + 11 ATP + 3 L-Aspartate + 2 L-Tryptophan + L-Serine => CoA + 11 H+ + calcium-dependent antibiotics intermediate 1 + 11 Diphosphate + 11 AMP  (cytoplasm)
   Genes: SCO3230 and SCO3231 and SCO3232

20. asparagine oxygenase (calcium-dependent antibiotics)
   2-Oxoglutarate + O2 + calcium-dependent antibiotics intermediate 1 => CO2 + Succinate + calcium-dependent antibiotics intermediate 2  (cytoplasm)
   Genes: SCO3236

21. 3-hydroxyasparagine phosphotransferase (calcium-dependent antibiotics)
   ATP + calcium-dependent antibiotics intermediate 2 => calcium-dependent antibiotics 2b + H+ + ADP  (cytoplasm)
   Genes: SCO3234

22. succinate:quinone oxidoreductase
   Quinone + Succinate <=> Hydroquinone + Fumarate  (cytoplasm)
   Genes: (SCO0922 or SCO4855 or SCO5106) and (SCO0923 or SCO4856 or SCO5107 or SCO7109)

23. fumarate reductase (menaquione-9)
   Menaquinol 9 + Fumarate => Menaquinone 9 + Succinate  (cytoplasm)
   Genes: SCO0923 and SCO0922 and SCO0924

24. 4-hydroxymandelate oxidase
   Menaquinone 9 + (S)-4-Hydroxymandelate => 4-Hydroxyphenylglyoxylate + Menaquinol 9  (cytoplasm)
   Genes: SCO3228

25. L-Lactate dehydrogenase (menaquinone)
   Menaquinone 9 + L-Lactate => Pyruvate + Menaquinol 9  (cytoplasm)
   Genes: SCO0763 or (SCO0815 and SCO0816 and SCO0817)

26. Pyruvate dehydrogenase (cytochrome)
   Pyruvate + H2O + Ubiquinone => ubiquinol-8 + CO2 + Acetate  (cytoplasm)
   Genes: SCO6155 or SCO7412

27. 4-aminobutyrate aminotransferase
   Pyruvate + 4-Aminobutanoate => Succinic semialdehyde + L-Alanine  (cytoplasm)
   Genes: SCO5676 or SCO7034

28. pyruvate dehydrogenase (acetyl-transferring)
   Pyruvate + H+ + lipoamide => S-Acetyldihydrolipoamide + CO2  (cytoplasm)
   Genes: SCO2183 or SCO2371 or SCO7124 or SCO1269 or SCO1270 or SCO3816 or SCO3817 or SCO3830 or SCO3831

29. acetyl-CoA:enzyme N6-(dihydrolipoyl)lysine S-acetyltransferase
   Enzyme N6-(dihydrolipoyl)lysine + Acetyl-CoA + H+ <=> CoA + S-Acetyldihydrolipoamide  (cytoplasm)
   Genes: SCO3815 or SCO3829

30. 3-Mercaptopyruvate:cyanide sulfurtransferase
   H+ + Mercaptopyruvate + Sulfite <=> Pyruvate + Thiosulfate  (cytoplasm)
   Genes: SCO4164 or SCO5854

31. NADH dehydrogenase (menaquinone-9 & 0 protons)
   H+ + NADH + Menaquinone 9 => NAD+ + Menaquinol 9  (cytoplasm)
   Genes: SCO3092 or SCO7101 or SCO7319 or SCO6496 or SCO0158 or SCO4119 or SCO4593

32. Butyryl-CoA dehydrogenase
   Menaquinone 9 + 2-Methylbutanoyl-CoA => Menaquinol 9 + trans-2-Methylbut-2-enoyl-CoA  (cytoplasm)
   Genes: SCO1690 or SCO2774 or SCO6787 or SCO2779

33. Butyryl-CoA dehydrogenase
   Menaquinone 9 + Isovaleryl-CoA => Menaquinol 9 + 3-Methylbut-2-enoyl-CoA  (cytoplasm)
   Genes: SCO1690 or SCO2774 or SCO6787

34. Butyryl-CoA dehydrogenase
   Menaquinone 9 + Isobutyryl-CoA => Menaquinol 9 + 2-Methylprop-2-enoyl-CoA  (cytoplasm)
   Genes: SCO1690 or SCO2774 or SCO6787

35. L-aspartate oxidase
   Menaquinone 9 + L-Aspartate => Menaquinol 9 + Iminoaspartate  (cytoplasm)
   Genes: SCO3382

36. 3-Aminopropanoate:2-oxoglutarate aminotransferase
   2-Oxoglutarate + beta-Alanine <=> Malonate semialdehyde + L-Glutamate  (cytoplasm)
   Genes: SCO5676 or SCO6412 or SCO7034 or SCO3622

37. glutamate-3-methyltransferase
   5-Methyltetrahydrofolate + L-Glutamate => 5,6,7,8-Tetrahydrofolate + H+ + L-3-methylglutamic acid  (cytoplasm)
   Genes: SCO3215

38. UDP-N-acetylmuramoylalanine--D-glutamate ligase
   L-Glutamate + ATP + UDP-N-acetylmuramoyl-L-alanine => Phosphate + H+ + ADP + UDP-N-acetylmuramoyl-L-alanyl-D-glutamate  (cytoplasm)
   Genes: SCO2086

39. malonyl-[acyl-carrier protein]:L-glutamine amido-ligase (AMP-forming)
   L-Glutamine + Malonyl-[acyl-carrier protein] + ATP + H2O <=> Diphosphate + Malonamoyl-[acyl-carrier protein] + 2 H+ + AMP + L-Glutamate  (cytoplasm)

40. malonate-semialdehyde dehydrogenase
   NAD+ + H2O + Malonate semialdehyde => 2 H+ + Malonate + NADH  (cytoplasm)

41. 2-Oxogluterate dehydrogenase (NADP via ferredoxin)
   CoA + 2-Oxoglutarate + NADP+ => CO2 + NADPH + Succinyl-CoA  (cytoplasm)
   Genes: ((SCO4594 and SCO4595) or (SCO6269 and SCO6270)) and SCO0681

42. glutamate dehydrogenase (NADP, irreversible)
   2-Oxoglutarate + H+ + NADPH + Ammonium => H2O + NADP+ + L-Glutamate  (cytoplasm)
   Genes: SCO4683 or SCO1977 or SCO2025 or SCO2026

43. R00621, EC 1.2.4.2
   2-Oxoglutarate + H+ + Thiamine diphosphate <=> CO2 + 3-Carboxy-1-hydroxypropyl-ThPP  (cytoplasm)
   Genes: SCO5281

44. R03316
   H+ + Enzyme N6-(lipoyl)lysine + 3-Carboxy-1-hydroxypropyl-ThPP <=> [Dihydrolipoyllysine-residue succinyltransferase] S-succinyldihydrolipoyllysine + Thiamine diphosphate  (cytoplasm)
   Genes: SCO5281

45. 2,5-dioxopentanoate:NADP+ 5-oxidoreductase
   2,5-Dioxopentanoate + H2O + NADP+ <=> 2-Oxoglutarate + H+ + NADPH  (cytoplasm)
   Genes: SCO1706 or SCO3420 or SCO4913 or SCO5679

46. 3-oxoacyl-[acyl-carrier-protein] synthase (ante-iso-C7:0)
   Malonyl-[acyl-carrier protein] + Ante-isovaleryl-ACP (ante-iso-C5:0ACP) + H+ => CO2 + acyl carrier protein + 3-Oxoante-isoheptanoyl-[acyl-carrier protein]  (cytoplasm)
   Genes: SCO0548 or SCO2390 or SCO1266 or SCO3248

47. 3-oxoacyl-[acyl-carrier-protein] reductase (ante-iso-C7:0)
   H+ + NADPH + 3-Oxoante-isoheptanoyl-[acyl-carrier protein] <=> (R)-3-Hydroxyante-isoheptanoyl-[acyl-carrier protein] + NADP+  (cytoplasm)
   Genes: SCO0330 or SCO1345 or SCO1346 or SCO1815 or SCO1831 or SCO3502 or SCO4501 or SCO4681 or SCO6264 or SCO7266

48. 3-hydroxyacyl-[acyl-carrier-protein] dehydratase (ante-iso-C7:0)
   (R)-3-Hydroxyante-isoheptanoyl-[acyl-carrier protein] => H2O + trans-ante-isohep-2-enoyl-[acyl-carrier protein]  (cytoplasm)

49. enoyl-[acyl-carrier-protein] reductase (NADH) (ante-iso-C7:0)
   H+ + trans-ante-isohep-2-enoyl-[acyl-carrier protein] + NADH => NAD+ + Ante-isoheptanoyl-ACP (ante-iso-C7:0ACP)  (cytoplasm)
   Genes: SCO1814

50. 3-oxoacyl-[acyl-carrier-protein] synthase (ante-iso-C9:0)
   Malonyl-[acyl-carrier protein] + H+ + Ante-isoheptanoyl-ACP (ante-iso-C7:0ACP) => 3-Oxoante-isononanoyl-[acyl-carrier protein] + CO2 + acyl carrier protein  (cytoplasm)
   Genes: SCO0548 or SCO2390 or SCO1266 or SCO3248

51. 3-oxoacyl-[acyl-carrier-protein] reductase (ante-iso-C9:0)
   3-Oxoante-isononanoyl-[acyl-carrier protein] + H+ + NADPH <=> (R)-3-Hydroxyante-isononanoyl-[acyl-carrier protein] + NADP+  (cytoplasm)
   Genes: SCO0330 or SCO1345 or SCO1346 or SCO1815 or SCO1831 or SCO3502 or SCO4501 or SCO4681 or SCO6264 or SCO7266

52. 3-hydroxyacyl-[acyl-carrier-protein] dehydratase (ante-iso-C9:0)
   (R)-3-Hydroxyante-isononanoyl-[acyl-carrier protein] => H2O + trans-ante-isonon-2-enoyl-[acyl-carrier protein]  (cytoplasm)

53. enoyl-[acyl-carrier-protein] reductase (NADH) (ante-iso-C9:0)
   H+ + trans-ante-isonon-2-enoyl-[acyl-carrier protein] + NADH => Ante-isononanoyl-ACP (ante-iso-C9:0ACP) + NAD+  (cytoplasm)
   Genes: SCO1814

54. 3-oxoacyl-[acyl-carrier-protein] synthase (ante-iso-C11:0)
   Ante-isononanoyl-ACP (ante-iso-C9:0ACP) + Malonyl-[acyl-carrier protein] + H+ => CO2 + 3-Oxoante-isoundecanoyl-[acyl-carrier protein] + acyl carrier protein  (cytoplasm)
   Genes: SCO0548 or SCO2390 or SCO1266 or SCO3248

55. 3-oxoacyl-[acyl-carrier-protein] reductase (ante-iso-C11:0)
   H+ + NADPH + 3-Oxoante-isoundecanoyl-[acyl-carrier protein] <=> NADP+ + (R)-3-Hydroxyante-isoundecanoyl-[acyl-carrier protein]  (cytoplasm)
   Genes: SCO0330 or SCO1345 or SCO1346 or SCO1815 or SCO1831 or SCO3502 or SCO4501 or SCO4681 or SCO6264 or SCO7266

56. 3-hydroxyacyl-[acyl-carrier-protein] dehydratase (ante-iso-C11:0)
   (R)-3-Hydroxyante-isoundecanoyl-[acyl-carrier protein] => H2O + trans-ante-isoundec-2-enoyl-[acyl-carrier protein]  (cytoplasm)

57. enoyl-[acyl-carrier-protein] reductase (NADH) (ante-iso-C11:0)
   H+ + trans-ante-isoundec-2-enoyl-[acyl-carrier protein] + NADH => NAD+ + Ante-isoundecanoyl-ACP (ante-iso-C11:0ACP)  (cytoplasm)
   Genes: SCO1814

58. 3-oxoacyl-[acyl-carrier-protein] synthase (ante-iso-C13:0)
   Ante-isoundecanoyl-ACP (ante-iso-C11:0ACP) + Malonyl-[acyl-carrier protein] + H+ => 3-Oxoante-isotridecanoyl-[acyl-carrier protein] + CO2 + acyl carrier protein  (cytoplasm)
   Genes: SCO0548 or SCO2390 or SCO1266 or SCO3248

59. 3-oxoacyl-[acyl-carrier-protein] reductase (ante-iso-C13:0)
   H+ + 3-Oxoante-isotridecanoyl-[acyl-carrier protein] + NADPH <=> NADP+ + (R)-3-Hydroxyante-isotridecanoyl-[acyl-carrier protein]  (cytoplasm)
   Genes: SCO0330 or SCO1345 or SCO1346 or SCO1815 or SCO1831 or SCO3502 or SCO4501 or SCO4681 or SCO6264 or SCO7266

60. 3-hydroxyacyl-[acyl-carrier-protein] dehydratase (ante-iso-C13:0)
   (R)-3-Hydroxyante-isotridecanoyl-[acyl-carrier protein] => H2O + trans-ante-isotridec-2-enoyl-[acyl-carrier protein]  (cytoplasm)

61. enoyl-[acyl-carrier-protein] reductase (NADH) (ante-iso-C13:0)
   H+ + trans-ante-isotridec-2-enoyl-[acyl-carrier protein] + NADH => NAD+ + Ante-isotridecanoyl-ACP (ante-iso-C13:0ACP)  (cytoplasm)
   Genes: SCO1814

62. 3-oxoacyl-[acyl-carrier-protein] synthase (ante-iso-C15:0)
   Malonyl-[acyl-carrier protein] + H+ + Ante-isotridecanoyl-ACP (ante-iso-C13:0ACP) => CO2 + acyl carrier protein + 3-Oxoante-isopentadecanoyl-[acyl-carrier protein]  (cytoplasm)
   Genes: SCO0548 or SCO2390 or SCO1266 or SCO3248

63. 3-oxoacyl-[acyl-carrier-protein] reductase (ante-iso-C15:0)
   H+ + NADPH + 3-Oxoante-isopentadecanoyl-[acyl-carrier protein] <=> (R)-3-Hydroxyante-isopentadecanoyl-[acyl-carrier protein] + NADP+  (cytoplasm)
   Genes: SCO0330 or SCO1345 or SCO1346 or SCO1815 or SCO1831 or SCO3502 or SCO4501 or SCO4681 or SCO6264 or SCO7266

64. 3-hydroxyacyl-[acyl-carrier-protein] dehydratase (ante-iso-C15:0)
   (R)-3-Hydroxyante-isopentadecanoyl-[acyl-carrier protein] => H2O + trans-ante-isopentadec-2-enoyl-[acyl-carrier protein]  (cytoplasm)

65. enoyl-[acyl-carrier-protein] reductase (NADH) (ante-iso-C15:0)
   H+ + trans-ante-isopentadec-2-enoyl-[acyl-carrier protein] + NADH => NAD+ + Ante-isopentadecanoyl-ACP (ante-iso-C15:0ACP)  (cytoplasm)
   Genes: SCO1814

66. 3-oxoacyl-[acyl-carrier-protein] synthase (ante-iso-C17:0)
   Malonyl-[acyl-carrier protein] + Ante-isopentadecanoyl-ACP (ante-iso-C15:0ACP) + H+ => CO2 + 3-Oxoante-isoheptadecanoyl-[acyl-carrier protein] + acyl carrier protein  (cytoplasm)
   Genes: SCO0548 or SCO2390 or SCO1266 or SCO3248

67. 3-oxoacyl-[acyl-carrier-protein] reductase (ante-iso-C17:0)
   H+ + 3-Oxoante-isoheptadecanoyl-[acyl-carrier protein] + NADPH <=> NADP+ + (R)-3-Hydroxyante-isoheptadecanoyl-[acyl-carrier protein]  (cytoplasm)
   Genes: SCO0330 or SCO1345 or SCO1346 or SCO1815 or SCO1831 or SCO3502 or SCO4501 or SCO4681 or SCO6264 or SCO7266

68. 3-hydroxyacyl-[acyl-carrier-protein] dehydratase (ante-iso-C17:0)
   (R)-3-Hydroxyante-isoheptadecanoyl-[acyl-carrier protein] => H2O + trans-ante-isoheptadec-2-enoyl-[acyl-carrier protein]  (cytoplasm)

69. enoyl-[acyl-carrier-protein] reductase (NADH) (ante-iso-C17:0)
   trans-ante-isoheptadec-2-enoyl-[acyl-carrier protein] + H+ + NADH => NAD+ + Ante-isoheptadecanoyl-ACP (ante-iso-C17:0ACP)  (cytoplasm)
   Genes: SCO1814

70. acyl-(acyl carrier protein):phosphate acyltransferase (ante-iso-C17:0)
   H+ + Ante-isoheptadecanoyl-ACP (ante-iso-C17:0ACP) + Phosphate => acyl carrier protein + Ante-isoheptadecanoyl-phosphate (ante-iso-C17:0)  (cytoplasm)

71. Butyryl-CoA-ACP transacylase
   acyl carrier protein + Butanoyl-CoA <=> CoA + Butyryl-ACP (n-C4:0ACP)  (cytoplasm)
   Genes: (SCO1271 or SCO2388 or SCO6564) and (SCO2389 or SCO0549 or SCO1267 or SCO1272)

72. Propionyl-CoA-ACP transacylase
   Propanoyl-CoA + acyl carrier protein <=> CoA + Propionyl-ACP (n-C3:0ACP)  (cytoplasm)
   Genes: (SCO1271 or SCO2388 or SCO6564) and (SCO2389 or SCO0549 or SCO1267 or SCO1272)

73. 3-oxoacyl-[acyl-carrier-protein] synthase (n-C5:0)
   Propionyl-ACP (n-C3:0ACP) + Malonyl-[acyl-carrier protein] + H+ => 3-Oxopentanoyl-[acyl-carrier protein] + CO2 + acyl carrier protein  (cytoplasm)
   Genes: SCO0548 or SCO2390 or SCO1266 or SCO3248

74. 3-oxoacyl-[acyl-carrier-protein] reductase (n-C5:0)
   3-Oxopentanoyl-[acyl-carrier protein] + H+ + NADPH <=> NADP+ + (R)-3-Hydroxypentanoyl-[acyl-carrier protein]  (cytoplasm)
   Genes: SCO0330 or SCO1345 or SCO1346 or SCO1815 or SCO1831 or SCO3502 or SCO4501 or SCO4681 or SCO6264 or SCO7266

75. 3-hydroxyacyl-[acyl-carrier-protein] dehydratase (n-C5:0)
   (R)-3-Hydroxypentanoyl-[acyl-carrier protein] => H2O + trans-pent-2-enoyl-[acyl-carrier protein]  (cytoplasm)

76. enoyl-[acyl-carrier-protein] reductase (NADH) (n-C5:0)
   H+ + trans-pent-2-enoyl-[acyl-carrier protein] + NADH => Pentanoyl-ACP (n-C5:0ACP) + NAD+  (cytoplasm)
   Genes: SCO1814

77. 3-oxoacyl-[acyl-carrier-protein] synthase (n-C7:0)
   Pentanoyl-ACP (n-C5:0ACP) + Malonyl-[acyl-carrier protein] + H+ => 3-Oxoheptanoyl-[acyl-carrier protein] + CO2 + acyl carrier protein  (cytoplasm)
   Genes: SCO0548 or SCO2390 or SCO1266 or SCO3248

78. 3-oxoacyl-[acyl-carrier-protein] reductase (n-C7:0)
   3-Oxoheptanoyl-[acyl-carrier protein] + H+ + NADPH <=> NADP+ + (R)-3-Hydroxyheptanoyl-[acyl-carrier protein]  (cytoplasm)
   Genes: SCO0330 or SCO1345 or SCO1346 or SCO1815 or SCO1831 or SCO3502 or SCO4501 or SCO4681 or SCO6264 or SCO7266

79. 3-hydroxyacyl-[acyl-carrier-protein] dehydratase (n-C7:0)
   (R)-3-Hydroxyheptanoyl-[acyl-carrier protein] => H2O + trans-hep-2-enoyl-[acyl-carrier protein]  (cytoplasm)

80. enoyl-[acyl-carrier-protein] reductase (NADH) (n-C7:0)
   H+ + trans-hep-2-enoyl-[acyl-carrier protein] + NADH => NAD+ + Heptanoyl-ACP (n-C7:0ACP)  (cytoplasm)
   Genes: SCO1814

81. 3-oxoacyl-[acyl-carrier-protein] synthase (n-C9:0)
   Malonyl-[acyl-carrier protein] + H+ + Heptanoyl-ACP (n-C7:0ACP) => CO2 + acyl carrier protein + 3-Oxononanoyl-[acyl-carrier protein]  (cytoplasm)
   Genes: SCO0548 or SCO2390 or SCO1266 or SCO3248

82. 3-oxoacyl-[acyl-carrier-protein] reductase (n-C9:0)
   H+ + NADPH + 3-Oxononanoyl-[acyl-carrier protein] <=> (R)-3-Hydroxynonanoyl-[acyl-carrier protein] + NADP+  (cytoplasm)
   Genes: SCO0330 or SCO1345 or SCO1346 or SCO1815 or SCO1831 or SCO3502 or SCO4501 or SCO4681 or SCO6264 or SCO7266

83. 3-hydroxyacyl-[acyl-carrier-protein] dehydratase (n-C9:0)
   (R)-3-Hydroxynonanoyl-[acyl-carrier protein] => H2O + trans-non-2-enoyl-[acyl-carrier protein]  (cytoplasm)

84. enoyl-[acyl-carrier-protein] reductase (NADH) (n-C9:0)
   H+ + trans-non-2-enoyl-[acyl-carrier protein] + NADH => NAD+ + Nonanoyl-ACP (n-C9:0ACP)  (cytoplasm)
   Genes: SCO1814

85. 3-oxoacyl-[acyl-carrier-protein] synthase (n-C11:0)
   Malonyl-[acyl-carrier protein] + H+ + Nonanoyl-ACP (n-C9:0ACP) => CO2 + acyl carrier protein + 3-Oxoundecanoyl-[acyl-carrier protein]  (cytoplasm)
   Genes: SCO0548 or SCO2390 or SCO1266 or SCO3248

86. 3-oxoacyl-[acyl-carrier-protein] reductase (n-C11:0)
   H+ + NADPH + 3-Oxoundecanoyl-[acyl-carrier protein] <=> (R)-3-Hydroxyundecanoyl-[acyl-carrier protein] + NADP+  (cytoplasm)
   Genes: SCO0330 or SCO1345 or SCO1346 or SCO1815 or SCO1831 or SCO3502 or SCO4501 or SCO4681 or SCO6264 or SCO7266

87. 3-hydroxyacyl-[acyl-carrier-protein] dehydratase (n-C11:0)
   (R)-3-Hydroxyundecanoyl-[acyl-carrier protein] => H2O + trans-undec-2-enoyl-[acyl-carrier protein]  (cytoplasm)

88. enoyl-[acyl-carrier-protein] reductase (NADH) (n-C11:0)
   H+ + trans-undec-2-enoyl-[acyl-carrier protein] + NADH => NAD+ + Undecanoyl-ACP (n-C11:0ACP)  (cytoplasm)
   Genes: SCO1814

89. 3-oxoacyl-[acyl-carrier-protein] synthase (n-C13:0)
   Malonyl-[acyl-carrier protein] + H+ + Undecanoyl-ACP (n-C11:0ACP) => 3-Oxotridecanoyl-[acyl-carrier protein] + CO2 + acyl carrier protein  (cytoplasm)
   Genes: SCO0548 or SCO2390 or SCO1266 or SCO3248

90. 3-oxoacyl-[acyl-carrier-protein] reductase (n-C13:0)
   H+ + NADPH + 3-Oxotridecanoyl-[acyl-carrier protein] <=> (R)-3-Hydroxytridecanoyl-[acyl-carrier protein] + NADP+  (cytoplasm)
   Genes: SCO0330 or SCO1345 or SCO1346 or SCO1815 or SCO1831 or SCO3502 or SCO4501 or SCO4681 or SCO6264 or SCO7266

91. 3-hydroxyacyl-[acyl-carrier-protein] dehydratase (n-C13:0)
   (R)-3-Hydroxytridecanoyl-[acyl-carrier protein] => H2O + trans-tridec-2-enoyl-[acyl-carrier protein]  (cytoplasm)

92. enoyl-[acyl-carrier-protein] reductase (NADH) (n-C13:0)
   H+ + trans-tridec-2-enoyl-[acyl-carrier protein] + NADH => NAD+ + Tridecanoyl-ACP (n-C13:0ACP)  (cytoplasm)
   Genes: SCO1814

93. 3-oxoacyl-[acyl-carrier-protein] synthase (n-C15:0)
   Malonyl-[acyl-carrier protein] + H+ + Tridecanoyl-ACP (n-C13:0ACP) => CO2 + acyl carrier protein + 3-Oxopentadecanoyl-[acyl-carrier protein]  (cytoplasm)
   Genes: SCO0548 or SCO2390 or SCO1266 or SCO3248